Pathway: Chlorocyclohexane and chlorobenzene degradation - Microbulbifer sp. CNSA002
KEGG pathway mcns00361
Organism: Microbulbifer sp. CNSA002 (Prokaryotes > Bacteria > other Gammaproteobacteria > Microbulbifer)
The steps and any description are KEGG's general ones. This genome's genes are matched to them by orthology.
Only part of this genome's gene assignments is listed here.
Class: Metabolism > Xenobiotics biodegradation and metabolism

Reactions:
- 1,3,4,6-Tetrachloro-1,4-cyclohexadiene => 2,4,5-Trichloro-2,5-cyclohexadiene-1-ol. 1,3,4,6-Tetrachloro-1,4-cyclohexadiene + H2O <=> 2,4,5-Trichloro-2,5-cyclohexadiene-1-ol + Hydrochloric acid (R05369, EC 3.8.1.5). Catalysed by haloalkane dehalogenase: ACG1BZ_08855, ACG1BZ_09860.
- 2,4,5-Trichloro-2,5-cyclohexadiene-1-ol => 2,5-Dichloro-2,5-cyclohexadiene-1,4-diol. 2,4,5-Trichloro-2,5-cyclohexadiene-1-ol + H2O <=> 2,5-Dichloro-2,5-cyclohexadiene-1,4-diol + Hydrochloric acid (R05370, EC 3.8.1.5). Catalysed by haloalkane dehalogenase: ACG1BZ_08855, ACG1BZ_09860.
- beta-1,2,3,4,5,6-Hexachlorocyclohexane => beta-2,3,4,5,6-Pentachlorocyclohexanol. beta-1,2,3,4,5,6-Hexachlorocyclohexane + H2O <=> beta-2,3,4,5,6-Pentachlorocyclohexanol + Hydrochloric acid (R07669, EC 3.8.1.5). Catalysed by haloalkane dehalogenase: ACG1BZ_08855, ACG1BZ_09860.
- beta-2,3,4,5,6-Pentachlorocyclohexanol => beta-2,3,5,6-Tetrachloro-1,4-cyclohexanediol. beta-2,3,4,5,6-Pentachlorocyclohexanol + H2O <=> beta-2,3,5,6-Tetrachloro-1,4-cyclohexanediol + Hydrochloric acid (R07670, EC 3.8.1.5). Catalysed by haloalkane dehalogenase: ACG1BZ_08855, ACG1BZ_09860.
